KBase model GCF_000746645.1: Benzoate degradation
Organism: Acinetobacter baumannii
9 reactions and 16 genes.
The model file names no subsystems; reactions are grouped by the subsystem or pathway that their identifiers have in BiGG, VMH, KEGG or MetaCyc, so a group may be only a fragment of its pathway.

1. (S)-3-Hydroxybutanoyl-CoA:NADP+ oxidoreductase, EC 1.1.1.157
   NADP + (S)-3-Hydroxybutyryl-CoA <=> NADPH + H+ + Acetoacetyl-CoA  (cytosol)
   Genes: IX87_RS03405

2. benzoate 1,2-dioxygenase, EC 1.14.12.10
   NADH + O2 + H+ + Benzoate => NAD + cis-1,2-dihydroxybenzoate  (cytosol)
   Genes: (IX87_RS19305 and IX87_RS04455) or (IX87_RS19310 and IX87_RS20380 and IX87_RS04450)

3. (1R,6S)-1,6-dihydroxycyclohexa-2,4-diene-1-carboxylate:NAD+ oxidoreductase (decarboxylating), EC 1.3.1.25
   NAD + cis-1,2-dihydroxybenzoate => NADH + CO2 + Catechol  (cytosol)
   Genes: IX87_RS04465

4. Catechol:oxygen 1,2-oxidoreductase(decyclizing), EC 1.13.11.1
   O2 + Catechol => 2 H+ + cis,cis-Muconate  (cytosol)
   Genes: IX87_RS20315

5. Protocatechuate:oxygen 3,4-oxidoreductase (decyclizing), EC 1.13.11.3
   O2 + Protocatechuate => 2 H+ + 3-Carboxy-cis,cis-muconate  (cytosol)
   Genes: IX87_RS20490 or IX87_RS20495

6. 2-Carboxy-2,5-dihydro-5-oxofuran-2-acetate lyase (decyclizing), EC 5.5.1.2
   4-Carboxymuconolactone <=> H+ + 3-Carboxy-cis,cis-muconate  (cytosol)
   Genes: IX87_RS20515

7. 4-Carboxymuconolactone carboxy-lyase, EC 4.1.1.44
   H+ + 4-Carboxymuconolactone => CO2 + 3-oxoadipate-enol-lactone  (cytosol)
   Genes: IX87_RS20500 and IX87_RS07835 and IX87_RS03525

8. 4-Carboxymethylbut-3-en-4-olide enol-lactonohydrolase, EC 3.1.1.24
   H2O + 3-oxoadipate-enol-lactone => H+ + 3-Oxoadipate  (cytosol)
   Genes: IX87_RS20335 and IX87_RS20510

9. rxn03898, EC 1.14.12.10
   NADPH + O2 + H+ + Benzoate => NADP + cis-1,2-dihydroxybenzoate  (cytosol)
   Genes: (IX87_RS19305 and IX87_RS04455) or (IX87_RS19310 and IX87_RS20380 and IX87_RS04450)